# O-Antigen nucleotide sugar biosynthesis - Campylobacter jejuni subsp. doylei 269.97
KEGG pathway cjd00541
Organism: Campylobacter jejuni subsp. doylei 269.97 (Prokaryotes > Bacteria > Campylobacterota > Campylobacter)
Projected from a reference pathway through KEGG orthologs, so not all of it need apply to this organism.
Class: Metabolism > Glycan biosynthesis and metabolism

## CMP-Pse5Ac7Ac biosynthesis, UDP-GlcNAc => CMP-Pse5Ac7Ac (module M01007, complete in this genome)
Step 1: UDP-N-acetyl-alpha-D-glucosamine => UDP-2-acetamido-2,6-dideoxy-beta-L-arabino-hexos-4-ulose. UDP-N-acetyl-alpha-D-glucosamine <=> UDP-2-acetamido-2,6-dideoxy-beta-L-arabino-hexos-4-ulose + H2O (R09697, EC 4.2.1.115). Catalysed by UDP-N-acetylglucosamine 4,6-dehydratase: flmA (JJD26997_0429).
Step 2: UDP-2-acetamido-2,6-dideoxy-beta-L-arabino-hexos-4-ulose => UDP-4-amino-4,6-dideoxy-N-acetyl-beta-L-altrosamine. UDP-4-amino-4,6-dideoxy-N-acetyl-beta-L-altrosamine + 2-Oxoglutarate <=> UDP-2-acetamido-2,6-dideoxy-beta-L-arabino-hexos-4-ulose + L-Glutamate (R09825, EC 2.6.1.92). Catalysed by UDP-4-amino-4,6-dideoxy-L-N-acetyl-beta-L-altrosamine transaminase: JJD26997_0428.
Step 3: UDP-4-amino-4,6-dideoxy-N-acetyl-beta-L-altrosamine => UDP-2,4-bis(acetamido)-2,4,6-trideoxy-beta-L-altropyranose. UDP-4-amino-4,6-dideoxy-N-acetyl-beta-L-altrosamine + Acetyl-CoA <=> UDP-2,4-bis(acetamido)-2,4,6-trideoxy-beta-L-altropyranose + CoA (R09842, EC 2.3.1.202). Catalysed by UDP-4-amino-4,6-dideoxy-N-acetyl-beta-L-altrosamine N-acetyltransferase: JJD26997_0400.
Step 4: UDP-2,4-bis(acetamido)-2,4,6-trideoxy-beta-L-altropyranose => 2,4-Bis(acetamido)-2,4,6-trideoxy-beta-L-altropyranose. UDP-2,4-bis(acetamido)-2,4,6-trideoxy-beta-L-altropyranose + H2O <=> 2,4-Bis(acetamido)-2,4,6-trideoxy-beta-L-altropyranose + UDP (R09834, EC 3.6.1.57). Catalysed by UDP-2,4-diacetamido-2,4,6-trideoxy-beta-L-altropyranose hydrolase: JJD26997_0402.
Step 5: 2,4-Bis(acetamido)-2,4,6-trideoxy-beta-L-altropyranose => Pseudaminic acid. 2,4-Bis(acetamido)-2,4,6-trideoxy-beta-L-altropyranose + Phosphoenolpyruvate + H2O <=> Pseudaminic acid + Orthophosphate (R09841, EC 2.5.1.97). Catalysed by pseudaminic acid synthase: JJD26997_0397.
Step 6: Pseudaminic acid => CMP-pseudaminic acid. Pseudaminic acid + CTP <=> CMP-pseudaminic acid + Diphosphate (R09843, EC 2.7.7.81). Catalysed by pseudaminic acid cytidylyltransferase: JJD26997_0406.

## ADP-LDmanHep biosynthesis, sedoheptulose-7P => ADP-LDmanHep (module M00064, complete in this genome)
Step 1: Sedoheptulose 7-phosphate <=> D-glycero-beta-D-manno-Heptose 7-phosphate (R05645, EC 5.3.1.28). Catalysed by D-sedoheptulose 7-phosphate isomerase: gmhA-1 (JJD26997_0579), gmhA (JJD26997_1756).
Step 2: D-glycero-beta-D-manno-Heptose 7-phosphate => D-glycero-beta-D-manno-Heptose 1,7-bisphosphate. ATP + D-glycero-beta-D-manno-Heptose 7-phosphate <=> ADP + D-glycero-beta-D-manno-Heptose 1,7-bisphosphate (R05646, EC 2.7.1.167). Catalysed by D-beta-D-heptose 7-phosphate kinase / D-beta-D-heptose 1-phosphate adenosyltransferase: hldE (JJD26997_0578).
Step 3: D-glycero-beta-D-manno-Heptose 1,7-bisphosphate => D-glycero-beta-D-manno-Heptose 1-phosphate. D-glycero-beta-D-manno-Heptose 1,7-bisphosphate + H2O <=> D-glycero-beta-D-manno-Heptose 1-phosphate + Orthophosphate (R05647, EC 3.1.3.82). Catalysed by D-glycero-D-manno-heptose 1,7-bisphosphate phosphatase: JJD26997_0576.
Step 4: D-glycero-beta-D-manno-Heptose 1-phosphate => ADP-D-glycero-beta-D-manno-heptose. ATP + D-glycero-beta-D-manno-Heptose 1-phosphate <=> Diphosphate + ADP-D-glycero-beta-D-manno-heptose (R05644, EC 2.7.7.70). Catalysed by D-beta-D-heptose 7-phosphate kinase / D-beta-D-heptose 1-phosphate adenosyltransferase: hldE.
Step 5: ADP-D-glycero-beta-D-manno-heptose <=> ADP-L-glycero-beta-D-manno-heptose (R05176, EC 5.1.3.20). Catalysed by ADP-L-glycero-D-manno-heptose 6-epimerase: waaD (JJD26997_0577).

## CMP-KDO biosynthesis, ribulose-5P => CMP-KDO (module M00063, complete in this genome)
Step 1: D-Ribulose 5-phosphate <=> D-Arabinose 5-phosphate. D-Arabinose 5-phosphate <=> D-Ribulose 5-phosphate (R01530, EC 5.3.1.13). Catalysed by arabinose-5-phosphate isomerase: kpsF (JJD26997_1778).
Step 2: D-Arabinose 5-phosphate => 3-Deoxy-D-manno-octulosonate 8-phosphate. 3-Deoxy-D-manno-octulosonate 8-phosphate + Orthophosphate <=> Phosphoenolpyruvate + D-Arabinose 5-phosphate + H2O (R03254, EC 2.5.1.55). Catalysed by 2-dehydro-3-deoxyphosphooctonate aldolase (KDO 8-P synthase): kdsA (JJD26997_1574).
Step 3: 3-Deoxy-D-manno-octulosonate 8-phosphate => 3-Deoxy-D-manno-octulosonate. 3-Deoxy-D-manno-octulosonate 8-phosphate + H2O <=> 3-Deoxy-D-manno-octulosonate + Orthophosphate (R03350, EC 3.1.3.45). Catalysed by 3-deoxy-D-manno-octulosonate 8-phosphate phosphatase (KDO 8-P phosphatase): JJD26997_1352.
Step 4: 3-Deoxy-D-manno-octulosonate => CMP-3-deoxy-D-manno-octulosonate. CTP + 3-Deoxy-D-manno-octulosonate <=> Diphosphate + CMP-3-deoxy-D-manno-octulosonate (R03351, EC 2.7.7.38). Catalysed by 3-deoxy-manno-octulosonate cytidylyltransferase (CMP-KDO synthetase): kdsB (JJD26997_1197).

## GDP-DDmanHep biosynthesis, sedoheptulose-7P => GDP-DDmanHep (module M01028, complete in this genome)
Step 1: Sedoheptulose 7-phosphate <=> D-glycero-alpha-D-manno-Heptose 7-phosphate (R09769, EC 5.3.1.28). Catalysed by D-sedoheptulose 7-phosphate isomerase: gmhA-1, gmhA.
Step 2: D-glycero-alpha-D-manno-Heptose 7-phosphate => D-glycero-alpha-D-manno-Heptose 1,7-bisphosphate. D-glycero-alpha-D-manno-Heptose 7-phosphate + ATP <=> D-glycero-alpha-D-manno-Heptose 1,7-bisphosphate + ADP (R09770, EC 2.7.1.168). Catalysed by D-glycero-alpha-D-manno-heptose-7-phosphate kinase: JJD26997_1759.
Step 3: D-glycero-alpha-D-manno-Heptose 1,7-bisphosphate => D-glycero-alpha-D-manno-Heptose 1-phosphate. D-glycero-alpha-D-manno-Heptose 1,7-bisphosphate + H2O <=> D-glycero-alpha-D-manno-Heptose 1-phosphate + Orthophosphate (R09771, EC 3.1.3.83). Catalysed by D-glycero-D-manno-heptose 1,7-bisphosphate phosphatase: JJD26997_0576.
Step 4: D-glycero-alpha-D-manno-Heptose 1-phosphate => GDP-D-glycero-alpha-D-manno-heptose. D-glycero-alpha-D-manno-Heptose 1-phosphate + GTP <=> GDP-D-glycero-alpha-D-manno-heptose + Diphosphate (R09772, EC 2.7.7.71). Catalysed by D-glycero-alpha-D-manno-heptose 1-phosphate guanylyltransferase: JJD26997_1755.

## CMP-Leg5Ac7Ac biosynthesis, UDP-BacNAc4NAc => CMP-Leg5Ac7Ac (module M01011, complete in this genome)
Step 1: UDP-N,N'-diacetylbacillosamine => 2,4-Diacetamido-2,4,6-trideoxy-D-mannopyranose. UDP-N,N'-diacetylbacillosamine + H2O <=> UDP + 2,4-Diacetamido-2,4,6-trideoxy-D-mannopyranose (R10187, EC 3.2.1.184). Catalysed by GDP/UDP-N,N'-diacetylbacillosamine 2-epimerase (hydrolysing): JJD26997_0381.
Step 2: 2,4-Diacetamido-2,4,6-trideoxy-D-mannopyranose => N,N'-Diacetyllegionaminate. 2,4-Diacetamido-2,4,6-trideoxy-D-mannopyranose + Phosphoenolpyruvate + H2O <=> N,N'-Diacetyllegionaminate + Orthophosphate (R10304, EC 2.5.1.101). Catalysed by N,N'-diacetyllegionaminate synthase: ptmC (JJD26997_0385).
Step 3: N,N'-Diacetyllegionaminate => CMP-N,N'-diacetyllegionaminate. CTP + N,N'-Diacetyllegionaminate <=> CMP-N,N'-diacetyllegionaminate + Diphosphate (R10182, EC 2.7.7.82). Catalysed by CMP-N,N'-diacetyllegionaminic acid synthase: ptmB (JJD26997_0378).

## UDP-BacNAc4NAc biosynthesis, UDP-GlcNAc => UDP-BacNAc4NAc (module M01010, partly present)
Step 1: UDP-N-acetyl-alpha-D-glucosamine => UDP-2-acetamido-4-dehydro-2,6-dideoxyglucose. Reaction R10266. No gene is listed for this step.
Step 2: UDP-2-acetamido-4-dehydro-2,6-dideoxyglucose => UDP-2-acetamido-4-amino-2,4,6-trideoxy-alpha-D-glucose. UDP-2-acetamido-4-amino-2,4,6-trideoxy-alpha-D-glucose + 2-Oxoglutarate <=> UDP-2-acetamido-4-dehydro-2,6-dideoxyglucose + L-Glutamate (R04529, EC 2.6.1.34). Catalysed by UDP-N-acetylbacillosamine transaminase: pglE (JJD26997_0599).
Step 3: UDP-2-acetamido-4-amino-2,4,6-trideoxy-alpha-D-glucose => UDP-N,N'-diacetylbacillosamine. UDP-2-acetamido-4-amino-2,4,6-trideoxy-alpha-D-glucose + Acetyl-CoA <=> UDP-N,N'-diacetylbacillosamine + CoA (R10099, EC 2.3.1.203). Catalysed by UDP-N-acetylbacillosamine N-acetyltransferase: pglD (JJD26997_0598).

## GDP-D-Rha biosynthesis, GDP-Man => GDP-D-Rha (module M01018, partly present)
Step 1: GDP-mannose => GDP-4-dehydro-6-deoxy-D-mannose. Reaction R00888. No gene is listed for this step.
Step 2: GDP-4-dehydro-6-deoxy-D-mannose => GDP-6-deoxy-D-mannose. GDP-6-deoxy-D-mannose + NAD+ <=> GDP-4-dehydro-6-deoxy-D-mannose + NADH + H+ (R03397, EC 1.1.1.281). Catalysed by GDP-4-dehydro-6-deoxy-D-mannose reductase: JJD26997_1763. Alternatively: GDP-6-deoxy-D-mannose + NADP+ <=> GDP-4-dehydro-6-deoxy-D-mannose + NADPH + H+ (R03399, EC 1.1.1.281). Catalysed by GDP-4-dehydro-6-deoxy-D-mannose reductase: JJD26997_1763.

## Further reactions
UDP-2-acetamido-2-deoxy-alpha-D-ribo-hex-3-uluronate => UDP-2-acetamido-3-amino-2,3-dideoxy-alpha-D-glucuronate. UDP-2-acetamido-2-deoxy-alpha-D-ribo-hex-3-uluronate + L-Glutamate <=> UDP-2-acetamido-3-amino-2,3-dideoxy-alpha-D-glucuronate + 2-Oxoglutarate (R10141, EC 2.6.1.98). Catalysed by UDP-2-acetamido-2-deoxy-ribo-hexuluronate aminotransferase: JJD26997_1430.
dTDP-4-oxo-6-deoxy-D-glucose <=> dTDP-4-dehydro-beta-L-rhamnose (R06514, EC 5.1.3.13). Catalysed by dTDP-4-dehydrorhamnose 3,5-epimerase: JJD26997_0704, JJD26997_0709.
GDP-4-dehydro-6-deoxy-D-mannose => GDP-4-dehydro-3,6-dideoxy-alpha-D-mannose. GDP-4-dehydro-6-deoxy-D-mannose + L-Glutamate <=> GDP-4-dehydro-3,6-dideoxy-alpha-D-mannose + 2-Oxoglutarate + Ammonia (R11409, EC 4.2.1.168). Catalysed by GDP-4-dehydro-6-deoxy-alpha-D-mannose 3-dehydratase: JJD26997_0710.
GDP-4-dehydro-6-deoxy-D-mannose => GDP-L-fucose. GDP-L-fucose + NADP+ <=> GDP-4-dehydro-6-deoxy-D-mannose + NADPH + H+ (R05692, EC 1.1.1.271). Catalysed by GDP-L-fucose synthase: JJD26997_0705, JJD26997_0706, JJD26997_1764, JJD26997_1765.
D-Glucose 1-phosphate <=> UDP-glucose. UTP + D-Glucose 1-phosphate <=> Diphosphate + UDP-glucose (R00289, EC 2.7.7.9). Catalysed by UTP--glucose-1-phosphate uridylyltransferase: galU (JJD26997_1888).
N-Acetyl-alpha-D-glucosamine 1-phosphate => UDP-N-acetyl-alpha-D-glucosamine. UTP + N-Acetyl-alpha-D-glucosamine 1-phosphate <=> Diphosphate + UDP-N-acetyl-alpha-D-glucosamine (R00416, EC 2.7.7.23). Catalysed by bifunctional UDP-N-acetylglucosamine pyrophosphorylase / glucosamine-1-phosphate N-acetyltransferase: glmU (JJD26997_1193).

## Modules complete in this genome
CMP-KDO biosynthesis, ribulose-5P => CMP-KDO (M00063)
ADP-LDmanHep biosynthesis, sedoheptulose-7P => ADP-LDmanHep (M00064)
GDP-DDmanHep biosynthesis, sedoheptulose-7P => GDP-DDmanHep (M01028)
CMP-Pse5Ac7Ac biosynthesis, UDP-GlcNAc => CMP-Pse5Ac7Ac (M01007)
CMP-Leg5Ac7Ac biosynthesis, UDP-BacNAc4NAc => CMP-Leg5Ac7Ac (M01011)
